One subsystem of SRR9221899.asm1 (Gibbons-Lab/2021_microbiome_course_data), a genome-scale metabolic model of an organism or community that the file does not name: 5 reactions and 6 genes.
The model file names no subsystems; reactions are grouped by the subsystem or pathway that their identifiers have in BiGG, VMH, KEGG or MetaCyc, so a group may be only a fragment of its pathway.

- 4 Hydroxy 2 oxoglutarate ⇌ Glyoxylate + Pyruvate in the cytosol. 2-dehydro-3-deoxy-phosphogluconate aldolase (EC 4.1.3.16, 4.1.3.42), encoded by k79_20_14.
- Glyoxylate + H2O + NAD+ → 2 H+ + NADH + Oxalate in the cytosol. Glyoxylate oxidase, encoded by k79_111_63 or k79_35_33.
- Glyoxylate + L-Serine ⇌ Glycine + Hydroxypyruvate in the cytosol. Serine-glyoxilate aminotransferase (EC 2.6.1.45), encoded by k79_92_2.
- Glycine + H2O + O2 → Glyoxylate + Hydrogen peroxide + Ammonium in the cytosol. Glycine oxidase (EC 1.4.3.19, 1.4.3.3), encoded by k79_72_15.
- 2-Hydroxy-3-oxopropanoate + H+ + NADPH → (R)-Glycerate + NADP+ in the cytosol. Tartronate semialdehyde reductase (NADP), encoded by k79_83_69.

Genes: k79_20_14, k79_111_63, k79_35_33, k79_72_15, k79_92_2, k79_83_69

Subsystem: Glyoxylate and dicarboxylate metabolism